One subsystem of AGORA2 Citrobacter sp A1, a genome-scale metabolic model of Citrobacter sp A1, version 2.01: 7 reactions and 9 genes.

1. Sulfate adenyltransferase, EC 2.7.7.4
   ATP + GTP + H2O + sulfate → 5-adenylyl sulfate(2-) + GDP + phosphate + Diphosphate  (cytosol)
   Genes: WYG_RS09960 and WYG_RS09965

2. sulfite reductase (NADPH2), EC 1.8.2.2
   3 H2O + Hydrogen sulfide + 3 NADP+ ⇌ 5 H+ + 3 NADPH + Sulfite  (cytosol)
   Genes: WYG_RS09945 and WYG_RS09940

3. Thiosulfate Sulfurtransferase, EC 2.8.1.1
   hydrogen cyanide + thiosulfate(2-) ⇌ H+ + Sulfite + thiocyanate  (cytosol)
   Genes: WYG_RS15240

4. Taurine dioxygenase, EC 1.14.11.17
   2-Oxoglutarate + O2 + Taurine → Aminoacetaldehyde + CO2 + H+ + Sulfite + Succinate  (cytosol)
   Genes: WYG_RS18290

5. FMN-dependent monooxygenase taurine
   Reduced FMN + O2 + Taurine → Aminoacetaldehyde + FMN + H2O + H+ + Sulfite  (cytosol)
   Genes: WYG_RS20985

6. AMP,sulfite:thioredoxin-disulfide oxidoreductase(adenosine-5-phosphosulfate-forming), EC 1.8.4.10
   H2O + Phosphoadenosine phosphosulfate + Reduced thioredoxin → AMP + 2 H+ + phosphate + Sulfite + Oxidized thioredoxin  (cytosol)
   Genes: WYG_RS09950 and unknown gene

7. Thioredoxin reductase (EC 1.8.1.9)
   H+ + NADPH + Oxidized thioredoxin ⇌ NADP+ + Reduced thioredoxin  (cytosol)
   Genes: WYG_RS21200

Genes: WYG_RS09950, WYG_RS09960, WYG_RS09965, WYG_RS09945, WYG_RS09940, WYG_RS18290, WYG_RS20985, WYG_RS15240, WYG_RS21200

Subsystem: Sulfur metabolism